Cardiolipin Biosynthesis CL(15:0/i-15:0/i-15:0/i-22:0) (SMP0301053)

Organism: Mus musculus
Category: Metabolite Pathway / Metabolic

Summary:
Cardiolipin (CL) is an important component of the inner mitochondrial membrane where it constitutes about 20% of the total lipid composition. It is essential for the optimal function of numerous enzymes that are involved in mitochondrial energy metabolism (Wikipedia). Cardiolipin biosynthesis occurs mainly in the mitochondria, but there also exists an alternative synthesis route for CDP-diacylglycerol that takes place in the endoplasmic reticulum. This second route may supplement this pathway. All membrane-localized enzymes are coloured dark green in the image. First, dihydroxyacetone phosphate (or glycerone phosphate) from glycolysis is used by the cytosolic enzyme glycerol-3-phosphate dehydrogenase [NAD(+)] to synthesize sn-glycerol 3-phosphate. Second, the mitochondrial outer membrane enzyme glycerol-3-phosphate acyltransferase esterifies an acyl-group to the sn-1 position of sn-glycerol 3-phosphate to form 1-acyl-sn-glycerol 3-phosphate (lysophosphatidic acid or LPA). Third, the enzyme 1-acyl-sn-glycerol-3-phosphate acyltransferase converts LPA into phosphatidic acid (PA or 1,2-diacyl-sn-glycerol 3-phosphate) by esterifying an acyl-group to the sn-2 position of the glycerol backbone. PA is then transferred to the inner mitochondrial membrane to continue cardiolipin synthesis. Fourth, magnesium-dependent phosphatidate cytidylyltransferase catalyzes the conversion of PA into CDP-diacylglycerol. Fifth, CDP-diacylglycerol--glycerol-3-phosphate 3-phosphatidyltransferase synthesizes phosphatidylglycerophosphate (PGP). Sixth, phosphatidylglycerophosphatase and protein-tyrosine phosphatase dephosphorylates PGP to form phosphatidylglycerol (PG). Last, cardiolipin synthase catalyzes the synthesis of cardiolipin by transferring a phosphatidyl group from a second CDP-diacylglycerol to PG. It requires a divalent metal cation cofactor.

References:
PMID 3027100, PMID 3755721, PMID 3015943, PMID 1721057, PMID 16682971, PMID 16141072